Reactions with no subsystem in Bacteroides fragilis CL05T12C13
Subsystem of AGORA2 Bacteroides fragilis CL05T12C13, a genome-scale metabolic model of Bacteroides fragilis CL05T12C13, version 2.01. It holds 17 reactions and 7 genes.

reaction | equation | compartment | EC | gene rule | PMID
ATPS4pp: ATP synthase (four protons for one ATP), periplasmatic | ADP [cytosol] + 4 H+ [periplasm] + phosphate [cytosol] → ATP [cytosol] + H2O [cytosol] + 3 H+ [cytosol] | several | - | - | -
CYTBDpp: cytochrome oxidase bd (ubiquinol-8: 2 protons), periplasmatic | 2 H+ [cytosol] + 0.5 O2 [cytosol] + Ubiquinol-8 [cytosol] → H2O [cytosol] + 2 H+ [periplasm] + Ubiquinone-8 [cytosol] | several | - | - | -
FE2DH: Fe2 NAD oxidoreductase | 2 Fe2+ + H+ + NAD+ ⇌ 2 Fe3+ + NADH | cytosol | - | HMPREF1080_RS15035 | -
bio1 | 0.0079397 10-Formyltetrahydrofolate + 0.0079397 2-Demethylmenaquinone 8 + 0.0079397 5-Methyltetrahydrofolate + 0.0079397 acyl carrier protein + 0.0018061 Peptidoglycan polymer (n subunits) + 0.0079397 Adenosylcobalamin + 0.26756 L-alanine + 0.0079397 S-Adenosyl-L-methionine + 0.1934 L-arginine + 0.14833 L-asparagine + 0.14833 L-aspartate + 41.2914 ATP + 0.0079397 calcium(2+) + 0.0079397 Chloride + 0.0085871 cardiolipin (tetraoctadecanoyl, n-C18:0) + 0.0085871 cardiolipin (14-methyl-hexadecanoyl, anteiso-C17) + 0.0085871 cardiolipin (15-methyl-hexadecanoyl, iso-C17) + 0.0079397 CoA + 0.0079397 Co2+ + 0.025039 core oligosaccharide lipid A + 0.026124 CTP + 0.0079397 Cu2+ + 0.056954 L-cysteine + 0.015158 dATP + 0.011718 dCTP + 0.011718 dGTP + DNA replication + 0.02504 dTDP-L-rhamnose + 0.015158 dTTP + 0.0079397 FAD + 0.0079397 Fe2+ + 0.0079397 Fe3+ + 0.261 L-glutamine + 0.261 L-glutamate + 0.40933 Glycine + 0.0079397 Reduced glutathione + 0.042403 GTP + 41.257 H+ + 0.081948 L-histidine + 0.27043 L-isoleucine + 0.0079397 potassium + 0.02504 KDO(2)-lipid IV(A) with laurate + 0.34746 L-leucine + 0.3237 L-lysine + 0.1135 L-methionine + 0.0079397 magnesium + 0.0079397 Mn2+ + 0.0079397 Menaquinone 8 + 0.0079397 NAD+ + 0.0079397 NADP+ + 0.0085871 phosphatidylethanolamine (dioctadecanoyl, n-C18:0) + 0.0085871 Phosphatidylethanolamine (14-methyl-hexadecanoyl, anteiso-C17) + 0.0085871 Phosphatidylethanolamine (15-methyl-hexadecanoyl, iso-C17) + 0.0085871 Phosphatidylglycerol (dioctadecanoyl, n-C18:0) + 0.0085871 Phosphatidylglycerol (14-methyl-hexadecanoyl, anteiso-C17) + 0.0085871 Phosphatidylglycerol (15-methyl-hexadecanoyl, iso-C17) + 0.17619 L-phenylalanine + 0.0079397 Protoheme + 0.16103 L-proline + Protein biosynthesis + 0.0079397 Putrescine + 0.0079397 Pyridoxal 5-phosphate + 0.0079397 Ubiquinone-8 + 0.0079397 Riboflavin + RNA transcription + 0.21675 L-serine + 0.0079397 Siroheme + 0.0079397 sulfate + 0.0079397 Spermidine + 0.0079397 5,6,7,8-Tetrahydrofolate + 0.0079397 Thiamine diphosphate + 0.18684 L-threonine + 0.054496 L-tryptophan + 0.11104 L-tyrosine + 0.0018061 Undecaprenyl diphosphate + 0.028225 UTP + 0.30772 L-valine + 0.0079397 Zinc → 0.0072242 Peptidoglycan polymer (n-1 subunits) + 41.257 ADP + 0.0079397 apoprotein + Produced biomass + 0.0079397 Cobinamide + 0.0079397 5,6-Dimethylbenzimidazole + 45.354 H2O + 41.2491 phosphate + 0.1849 Diphosphate | cytosol | - | - | -
FLVRx: flavin reductase (NAD) | H+ + NADH + Riboflavin → NAD+ + Reduced riboflavin | cytosol | 1.5.1.36, 1.5.1.41 | HMPREF1080_RS09620 | -
NADH5: NADH dehydrogenase (ubiquinone-8 ) | H+ + NADH + Ubiquinone-8 → NAD+ + Ubiquinol-8 | cytosol | 1.6.5.3 | HMPREF1080_RS13845 or WP_005800662.1 | -
NADH6pp: NADH dehydrogenase (ubiquinone-8 & 3.5 protons), periplasmatic | 4.5 H+ [cytosol] + NADH [cytosol] + Ubiquinone-8 [cytosol] → 3.5 H+ [periplasm] + NAD+ [cytosol] + Ubiquinol-8 [cytosol] | several | - | - | -
NADH9: NADH dehydrogenase (demethylmenaquinone-8 & 0 protons) | 2-Demethylmenaquinone 8 + H+ + NADH → 2-Demethylmenaquinol 8 + NAD+ | cytosol | 1.6.5.3 | HMPREF1080_RS13845 or WP_005800662.1 | -
NO2rPuqpp: Ammonia-forming cytochrome c nitrite reductase, periplasmic (Ubiquinol), periplasmatic | 2 H+ [periplasm] + Nitrite [periplasm] + 3 Ubiquinol-8 [cytosol] → 2 H2O [periplasm] + Ammonium [periplasm] + 3 Ubiquinone-8 [cytosol] | several | - | - | -
NTRIR5: Cytochrome c nitrite reductase | 6 Ferricytochrome c + 2 H2O + Ammonium ⇌ 6 Ferrocytochrome C + 8 H+ + Nitrite | cytosol | 1.7.2.2 | HMPREF1080_RS19375 | -
SNG3PQOR: sn-glycerol 3-phosphate:quinone oxidoreductase | Glycerol 3-phosphate + Chinone ⇌ Dihydroxyacetone phosphate + Hydroquinone | cytosol | - | WP_005781396.1 | -
CYTBD2pp: cytochrome oxidase bd (menaquinol-8: 2 protons), periplasmatic | 2 H+ [cytosol] + Menaquinol 8 [cytosol] + 0.5 O2 [cytosol] → H2O [cytosol] + 2 H+ [periplasm] + Menaquinone 8 [cytosol] | several | - | - | -
NADH10: NADH dehydrogenase (menaquinone-8 & 0 protons) | H+ + Menaquinone 8 + NADH → Menaquinol 8 + NAD+ | cytosol | 1.6.5.3 | WP_005800662.1 or HMPREF1080_RS13845 | -
NO2rPmqpp: Ammonia-forming cytochrome c nitrite reductase, periplasmic (Menaquinol), periplasmatic | 2 H+ [periplasm] + 3 Menaquinol 8 [cytosol] + Nitrite [periplasm] → 2 H2O [periplasm] + 3 Menaquinone 8 [cytosol] + Ammonium [periplasm] | several | - | - | -
G3PFDXORi: D-glyceraldehyde-3-phosphate:ferredoxin oxidoreductase, irreversible | Oxidized ferredoxin + Glyceraldehyde 3-phosphate + H2O → 3-Phospho-D-glycerate + Reduced ferredoxin + H+ | cytosol | - | WP_005800612.1 | -
HYD4: hydrogen:ferredoxin oxidoreductase | Reduced ferredoxin → Oxidized ferredoxin + Hydrogen | cytosol | 1.12.7.2 | - | -
HYD1pp: hydrogenase (ubiquinone-8: 2 protons), periplasmatic | Hydrogen [cytosol] + 2 H+ [cytosol] + Ubiquinone-8 [cytosol] → 2 H+ [periplasm] + Ubiquinol-8 [cytosol] | several | - | - | -

Genes: HMPREF1080_RS15035, HMPREF1080_RS09620, WP_005800612.1, WP_005800662.1, HMPREF1080_RS13845, HMPREF1080_RS19375, WP_005781396.1